model (Naufal-Alif28/KPN_GENRE): Nucleotide Salvage Pathway
Organism: Klebsiella pneumoniae subsp. pneumoniae MGH 78578
25 reactions and 26 genes.
The model file names no subsystems; reactions are grouped by the subsystem or pathway that their identifiers have in BiGG, VMH, KEGG or MetaCyc, so a group may be only a fragment of its pathway.

1. Adenosine kinase, EC 2.7.1.74, 2.7.1.20
   Adenosine + ATP C10H12N5O13P3 -> ADP C10H12N5O10P2 + AMP C10H12N5O7P + H+  (cytosol)
   Genes: adk
   Rhea 20827, 20824; KEGG R00185; MetaNetX MNXR95456

2. Adenosine deaminase, EC 3.5.4.4
   Adenosine + H2O + H+ -> Inosine + Ammonium  (cytosol)
   Genes: add
   Rhea 24411, 24408; KEGG R01560; MetaNetX MNXR95432

3. Insosine kinase, EC 2.7.1.73
   ATP C10H12N5O13P3 + Inosine -> ADP C10H12N5O10P2 + H+ + IMP C10H11N4O8P  (cytosol)
   Genes: gsk
   Rhea 21142, 21143; KEGG R01131; MetaNetX MNXR100845

4. Adenylate kinase, EC 2.7.4.3
   AMP C10H12N5O7P + ATP C10H12N5O13P3 -> 2 ADP C10H12N5O10P2  (cytosol)
   Genes: adk
   Rhea 12975, 12973; KEGG R00127; MetaNetX MNXR95450

5. Cytidylate kinase (CMP), EC 2.7.4.25, 2.7.4.14
   ATP C10H12N5O13P3 + CMP C9H12N3O8P -> ADP C10H12N5O10P2 + CDP C9H12N3O11P2  (cytosol)
   Genes: cmk
   Rhea 11603, 11601; KEGG R00512; MetaNetX MNXR97047

6. Nucleoside-diphosphate kinase (ATP:CDP), EC 2.7.4.6
   ATP C10H12N5O13P3 + CDP C9H12N3O11P2 -> ADP C10H12N5O10P2 + CTP C9H12N3O14P3  (cytosol)
   Genes: ndk or adk
   Rhea 25240, 25239; KEGG R00570; MetaNetX MNXR101936

7. Ribonucleoside-diphosphate reductase (CDP), EC 1.17.4.1
   CDP C9H12N3O11P2 + Reduced thioredoxin -> DCDP C9H12N3O10P2 + H2O + Oxidized thioredoxin  (cytosol)
   Genes: (nrdA and nrdB and trxC) or (nrdA and trxA and nrdB)
   KEGG R02024; MetaNetX MNXR104064

8. Nucleoside-diphosphate kinase (ATP:dCDP), EC 2.7.4.6
   ATP C10H12N5O13P3 + DCDP C9H12N3O10P2 -> ADP C10H12N5O10P2 + DCTP C9H12N3O13P3  (cytosol)
   Genes: ndk or adk
   Rhea 27678, 27681; KEGG R02326; MetaNetX MNXR101939

9. Deoxycytidine deaminase, EC 3.5.4.5
   Deoxycytidine + H2O + H+ -> Deoxyuridine + Ammonium  (cytosol)
   Genes: cdd
   Rhea 13436, 13434; KEGG R02485; MetaNetX MNXR97207

10. Deoxyuridine phosphorylase, EC 2.4.2.3, 2.4.2.1, 2.4.2.4, 2.4.2.2
   Deoxyuridine + Phosphate -> 2-Deoxy-D-ribose 1-phosphate + Uracil  (cytosol)
   Genes: deoD or deoA
   Rhea 22825, 22824; KEGG R02484; MetaNetX MNXR97818

11. Pyrimidine-nucleoside phosphorylase (uracil), EC 2.4.2.3, 2.4.2.2
   Phosphate + Uridine <-> Alpha-D-Ribose 1-phosphate + Uracil  (cytosol)
   Genes: udp
   Rhea 24391, 24388; KEGG R01876; MetaNetX MNXR103377

12. Guanylate kinase (GMP:ATP), EC 2.7.4.8
   ATP C10H12N5O13P3 + GMP C10H12N5O8P -> ADP C10H12N5O10P2 + GDP C10H12N5O11P2  (cytosol)
   Genes: gmk
   Rhea 20783, 20782; KEGG R00332; MetaNetX MNXR100144

13. Nucleoside-diphosphate kinase (ATP:GDP), EC 2.7.4.6
   ATP C10H12N5O13P3 + GDP C10H12N5O11P2 -> ADP C10H12N5O10P2 + GTP C10H12N5O14P3  (cytosol)
   Genes: ndk or adk
   Rhea 27689, 27686; KEGG R00330; MetaNetX MNXR96119

14. 5'-nucleotidase (XMP), EC 3.1.3.5
   H2O + Xanthosine 5'-phosphate -> Phosphate + Xanthosine  (cytosol)
   Genes: surE
   Rhea 28532, 28530; KEGG R02719; MetaNetX MNXR102029

15. Xanthosine hydrolase, EC 3.2.2.1
   H2O + Xanthosine -> D-Ribose + Xanthine  (cytosol)
   Genes: rihC
   Rhea 27994, 27995; KEGG R02143; MetaNetX MNXR105245

16. Xanthine dehydrogenase, EC 1.17.1.4
   H2O + NAD+ + Xanthine -> H+ + NADH + Urate C5H4N4O3  (cytosol)
   Genes: KPN_01661
   Rhea 16669, 16670; KEGG R02103; MetaNetX MNXR105225

17. Ribonucleoside-diphosphate reductase (GDP), EC 1.17.4.1
   GDP C10H12N5O11P2 + Reduced thioredoxin -> DGDP C10H12N5O10P2 + H2O + Oxidized thioredoxin  (cytosol)
   Genes: (nrdA and nrdB and trxC) or (nrdA and trxA and nrdB)
   KEGG R02019; MetaNetX MNXR104062

18. Nucleoside-diphosphate kinase (ATP:dGDP), EC 2.7.4.6
   ATP C10H12N5O13P3 + DGDP C10H12N5O10P2 -> ADP C10H12N5O10P2 + DGTP C10H12N5O13P3  (cytosol)
   Genes: adk or ndk
   Rhea 27692, 27690; KEGG R01857; MetaNetX MNXR96118

19. Ribonucleoside-triphosphate reductase (ATP) (flavodoxin)
   ATP C10H12N5O13P3 + Flavodoxin (reduced) - obsolete -> DATP C10H12N5O12P3 + Flavodoxin (oxidized) - obsolete + H2O  (cytosol)
   Genes: (fldA and nrdD and fpr and nrdG) or (fldB and nrdD and fpr and nrdG) or (nrdD and fldB) or (nrdD and fldA)
   MetaNetX MNXR104071

20. Thymidine kinase (ATP:thymidine), EC 2.7.1.145, 2.7.1.21
   ATP C10H12N5O13P3 + Thymidine C10H14N2O5 -> ADP C10H12N5O10P2 + DTMP C10H13N2O8P + H+  (cytosol)
   Genes: tdk
   Rhea 19130, 19132; KEGG R01567; MetaNetX MNXR104885

21. DTMP kinase, EC 2.7.4.13, 2.7.4.12, 2.7.4.9
   ATP C10H12N5O13P3 + DTMP C10H13N2O8P -> ADP C10H12N5O10P2 + DTDP C10H13N2O11P2  (cytosol)
   Genes: tmk
   Rhea 13520, 13518; KEGG R02094; MetaNetX MNXR97804

22. Nucleoside-diphosphate kinase (ATP:dTDP), EC 2.7.4.6
   ATP C10H12N5O13P3 + DTDP C10H13N2O11P2 -> ADP C10H12N5O10P2 + DTTP C10H13N2O14P3  (cytosol)
   Genes: adk or ndk
   Rhea 27682, 27684; KEGG R02093; MetaNetX MNXR101937

23. Uridine kinase (GTP:Uridine), EC 2.7.1.48
   GTP C10H12N5O14P3 + Uridine -> GDP C10H12N5O11P2 + H+ + UMP C9H11N2O9P  (cytosol)
   Genes: udk
   Rhea 27650, 27651; KEGG R00968; MetaNetX MNXR105163

24. UMP kinase, EC 2.7.4.4, 2.7.4.22, 2.7.4.14
   ATP C10H12N5O13P3 + UMP C9H11N2O9P -> ADP C10H12N5O10P2 + UDP C9H11N2O12P2  (cytosol)
   Genes: cmk or pyrH
   Rhea 24400, 24402; KEGG R00158; MetaNetX MNXR105118

25. Nucleoside-diphosphate kinase (ATP:UDP), EC 2.7.4.6
   ATP C10H12N5O13P3 + UDP C9H11N2O12P2 -> ADP C10H12N5O10P2 + UTP C9H11N2O15P3  (cytosol)
   Genes: adk or ndk
   Rhea 25101, 25098; KEGG R00156; MetaNetX MNXR101935

Genes: adk, add, cmk, cdd, tmk, deoD, deoA, gmk, gsk, ndk, surE, nrdA, nrdB, trxC, trxA, fldA, nrdD, fpr, nrdG, fldB, udp, tdk, pyrH, udk, KPN_01661, rihC